Glycerophospholipid metabolism in Ezakiella massiliensis
Subsystem of 1852374.3 (emmamglass/ProbioticsAndWomensHealth), a genome-scale metabolic model of Ezakiella massiliensis. It holds 9 reactions and 10 genes.
The model file names no subsystems; reactions are grouped by the subsystem or pathway that their identifiers have in BiGG, VMH, KEGG or MetaCyc, so a group may be only a fragment of its pathway.
Identifiers like lbj:LBJ_1632 are KEGG genes, often of other species, which seem to stand in for this genome's matching genes.

1. Phsophatidyl-L-serine carboxy-lyase (rxn06090_c), EC 4.1.1.65
   ps_BS + H+ ⇌ Phosphatidylethanolamine + CO2  (cytosol)
   Genes: lbj:LBJ_1632 or gmo:NCTC11323_00398

2. Phosphatidylethanolamine phosphatidohydrolase (rxn06086_c), EC 3.1.4.4
   H2O + Phosphatidylethanolamine ⇌ H+ + Aminoethanol + 1,2-diacyl-sn-glycerol 3-phosphate  (cytosol)
   Genes: bph:Bphy_5412

3. CTP:phosphatidate cytidyltransferase (rxn06043_c), EC 2.7.7.41
   CTP + 1,2-diacyl-sn-glycerol 3-phosphate ⇌ PPi + CDP-diacylglycerol  (cytosol)
   Genes: clb:Clo1100_1446

4. CDPdiacylglycerol:sn-glycerol-3-phosphate 3-phosphatidyltransferase (rxn06045_c), EC 2.7.8.5
   Glycerol-3-phosphate + CDP-diacylglycerol ⇌ CMP + H+ + Phosphatidylglycerophosphate  (cytosol)
   Genes: acel:acsn021_26880

5. Phosphatidylglycerophosphate phosphohydrolase (rxn06080_c), EC 3.1.3.27
   Phosphatidylglycerophosphate + H2O ⇌ Phosphate + Phosphatidylglycerol  (cytosol)
   Genes: pvo:PVOR_22114

6. cardiolipin synthase (rxn07267_c), EC 2.7.8.-
   2 Phosphatidylglycerol ⇌ Cardiolipin + Glycerol  (cytosol)
   Genes: miw:EER00_02470 or spoa:EQM13_13345 or caba:SBC2_45820

7. Phosphatidylcholine phosphatidohydrolase (rxn05963_c), EC 3.1.4.4
   Lecithin + H2O ⇌ Choline + H+ + 1,2-diacyl-sn-glycerol 3-phosphate  (cytosol)
   Genes: bph:Bphy_5412

8. 1.1.1.8-RXN (rxn37873_c), EC 1.1.1.94
   NAD + Glycerol-3-phosphate ⇌ NADH + H+ + Glycerone-phosphate  (cytosol)
   Genes: spoa:EQM13_07990

9. Glycerol-3-Phosphate Dehydrogenase (Nad(P)+)-(Nadp) (rxn31786_c), EC 1.1.1.94
   NADP + Glycerol-3-phosphate ⇌ NADPH + H+ + Glycerone-phosphate  (cytosol)
   Genes: spoa:EQM13_07990